A KEGG organism pathway
Organism: Pseudomonas solani Sm006 (Prokaryotes > Bacteria > other Gammaproteobacteria > Pseudomonas)
Projected from a reference pathway through KEGG orthologs, so not all of it need apply to this organism.

[Reaction sequence 1]
1. Acetyl-CoA + Oxaloacetate <=> Citrate. Citrate + CoA <=> Acetyl-CoA + H2O + Oxaloacetate (R00351, EC 2.3.3.1, 2.3.3.5). Catalysed by citrate synthase: gltA (PSm6_60530); 2-methylcitrate synthase: prpC (PSm6_40430).
2. Citrate => Isocitrate. Citrate <=> cis-Aconitate + H2O (R01325, EC 4.2.1.3). Catalysed by aconitate hydratase: acnA (PSm6_60720); aconitate hydratase 2 / 2-methylisocitrate dehydratase: PSm6_40730. Then: Isocitrate <=> cis-Aconitate + H2O (R01900, EC 4.2.1.3). Catalysed by aconitate hydratase: acnA; aconitate hydratase 2 / 2-methylisocitrate dehydratase: PSm6_40730. Alternatively: Citrate <=> Isocitrate (R01324, EC 4.2.1.3). Catalysed by aconitate hydratase: acnA; aconitate hydratase 2 / 2-methylisocitrate dehydratase: PSm6_40730.
3. Isocitrate => 2-Oxoglutarate. Isocitrate + NADP+ <=> Oxalosuccinate + NADPH + H+ (R01899, EC 1.1.1.42). Catalysed by isocitrate dehydrogenase: icd (PSm6_47500). Then: Oxalosuccinate <=> 2-Oxoglutarate + CO2 (R00268, EC 1.1.1.42). Catalysed by isocitrate dehydrogenase: icd. Alternatively: Isocitrate + NADP+ <=> 2-Oxoglutarate + CO2 + NADPH + H+ (R00267, EC 1.1.1.42). Catalysed by isocitrate dehydrogenase: icd.
4. 2-Oxoglutarate + Enzyme N6-(lipoyl)lysine => [Dihydrolipoyllysine-residue succinyltransferase] S-succinyldihydrolipoyllysine. 2-Oxoglutarate + Thiamin diphosphate <=> 3-Carboxy-1-hydroxypropyl-ThPP + CO2 (R00621, EC 1.2.4.2). Catalysed by 2-oxoglutarate dehydrogenase E1 component: sucA (PSm6_60480). Then: 3-Carboxy-1-hydroxypropyl-ThPP + Enzyme N6-(lipoyl)lysine <=> [Dihydrolipoyllysine-residue succinyltransferase] S-succinyldihydrolipoyllysine + Thiamin diphosphate (R03316, EC 1.2.4.2). Catalysed by 2-oxoglutarate dehydrogenase E1 component: sucA. Alternatively: 2-Oxoglutarate + Enzyme N6-(lipoyl)lysine <=> [Dihydrolipoyllysine-residue succinyltransferase] S-succinyldihydrolipoyllysine + CO2 (R01700, EC 1.2.4.2). Catalysed by 2-oxoglutarate dehydrogenase E1 component: sucA.
5. [Dihydrolipoyllysine-residue succinyltransferase] S-succinyldihydrolipoyllysine => Succinyl-CoA + Enzyme N6-(dihydrolipoyl)lysine. Succinyl-CoA + Enzyme N6-(dihydrolipoyl)lysine <=> CoA + [Dihydrolipoyllysine-residue succinyltransferase] S-succinyldihydrolipoyllysine (R02570, EC 2.3.1.61). Catalysed by 2-oxoglutarate dehydrogenase E2 component (dihydrolipoamide succinyltransferase): sucB (PSm6_60470).
6. Enzyme N6-(dihydrolipoyl)lysine => Enzyme N6-(lipoyl)lysine. Enzyme N6-(dihydrolipoyl)lysine + NAD+ <=> Enzyme N6-(lipoyl)lysine + NADH + H+ (R07618, EC 1.8.1.4). Catalysed by dihydrolipoyl dehydrogenase: lpd3 (PSm6_49880), lpdG (PSm6_60460).
7. Succinyl-CoA <=> Succinate. ATP + Succinate + CoA <=> ADP + Orthophosphate + Succinyl-CoA (R00405, EC 6.2.1.5). Catalysed by succinyl-CoA synthetase alpha subunit: sucD (PSm6_60440); succinyl-CoA synthetase beta subunit: sucC (PSm6_60450). Alternatively: Succinyl-CoA + Acetate <=> Acetyl-CoA + Succinate (R10343, EC 2.8.3.18). Catalysed by succinyl-CoA:acetate CoA-transferase: PSm6_18930.
8. Succinate <=> Fumarate. Quinone + Succinate <=> Hydroquinone + Fumarate (R02164, EC 1.3.5.1). Catalysed by succinate dehydrogenase flavoprotein subunit: sdhA (PSm6_60500); succinate dehydrogenase iron-sulfur subunit: sdhB (PSm6_60490); succinate dehydrogenase cytochrome b subunit: PSm6_60520; succinate dehydrogenase membrane anchor subunit: sdhD (PSm6_60510).
9. Fumarate <=> (S)-Malate. (S)-Malate <=> Fumarate + H2O (R01082, EC 4.2.1.2). Catalysed by fumarate hydratase, class I: PSm6_33570; fumarate hydratase, class II: fumC2 (PSm6_04000), fumC1 (PSm6_32180).
10. (S)-Malate => Oxaloacetate. (S)-Malate + Quinone <=> Oxaloacetate + Hydroquinone (R00361, EC 1.1.5.4). Catalysed by malate dehydrogenase (quinone): mqo2 (PSm6_11140), mqo1 (PSm6_58040).

[Reaction sequence 2]
1. Glycerone phosphate <=> D-Glyceraldehyde 3-phosphate. D-Glyceraldehyde 3-phosphate <=> Glycerone phosphate (R01015, EC 5.3.1.1). Catalysed by triosephosphate isomerase (TIM): tpiA (PSm6_12680).
2. D-Glyceraldehyde 3-phosphate <=> 3-Phospho-D-glyceroyl phosphate. D-Glyceraldehyde 3-phosphate + Orthophosphate + NAD+ <=> 3-Phospho-D-glyceroyl phosphate + NADH + H+ (R01061, EC 1.2.1.12). Catalysed by glyceraldehyde 3-phosphate dehydrogenase (phosphorylating): PSm6_35670, PSm6_38990.
3. 3-Phospho-D-glyceroyl phosphate <=> 3-Phospho-D-glycerate. ATP + 3-Phospho-D-glycerate <=> ADP + 3-Phospho-D-glyceroyl phosphate (R01512, EC 2.7.2.3). Catalysed by phosphoglycerate kinase: pgk (PSm6_24800).
4. 3-Phospho-D-glycerate <=> 2-Phospho-D-glycerate. 2-Phospho-D-glycerate <=> 3-Phospho-D-glycerate (R01518, EC 5.4.2.12). Catalysed by 2,3-bisphosphoglycerate-independent phosphoglycerate mutase: gpmI (PSm6_16570).
5. 2-Phospho-D-glycerate <=> Phosphoenolpyruvate. 2-Phospho-D-glycerate <=> Phosphoenolpyruvate + H2O (R00658, EC 4.2.1.11). Catalysed by enolase 1/2/3: eno (PSm6_07270).
6. Phosphoenolpyruvate => Pyruvate. ATP + Pyruvate <=> ADP + Phosphoenolpyruvate (R00200, EC 2.7.1.40). Catalysed by pyruvate kinase: pykA (PSm6_33610), pykF (PSm6_42800).

[Reaction sequence 3]
1. Oxaloacetate + Propanoyl-CoA <=> 2-Methylcitrate. 2-Methylcitrate + CoA <=> Propanoyl-CoA + Oxaloacetate + H2O (R00931, EC 2.3.3.5). Catalysed by 2-methylcitrate synthase: prpC.
2. 2-Methylcitrate => 2-Methyl-trans-aconitate. 2-Methylcitrate <=> 2-Methyl-trans-aconitate + H2O (R11263, EC 4.2.1.117). Catalysed by 2-methylcitrate dehydratase (2-methyl-trans-aconitate forming): PSm6_40440.
3. 2-Methyl-trans-aconitate <=> (Z)-But-2-ene-1,2,3-tricarboxylate (R11264, EC 5.3.3.-). Catalysed by 2-methylaconitate isomerase: PSm6_40450.
4. (Z)-But-2-ene-1,2,3-tricarboxylate <=> (2S,3R)-3-Hydroxybutane-1,2,3-tricarboxylate. (2S,3R)-3-Hydroxybutane-1,2,3-tricarboxylate <=> (Z)-But-2-ene-1,2,3-tricarboxylate + H2O (R04425, EC 4.2.1.99). Catalysed by aconitate hydratase 2 / 2-methylisocitrate dehydratase: PSm6_40730; aconitate hydratase A / 2-methylisocitrate dehydratase: acnA.
5. (2S,3R)-3-Hydroxybutane-1,2,3-tricarboxylate <=> Succinate. (2S,3R)-3-Hydroxybutane-1,2,3-tricarboxylate <=> Pyruvate + Succinate (R00409, EC 4.1.3.30). Catalysed by isocitrate/methylisocitrate lyase: PSm6_47410; methylisocitrate lyase: prpB (PSm6_40420).
6. Succinate <=> Fumarate. Reaction R02164 (sdhA, sdhB, PSm6_60520, sdhD), as in step 8 of reaction sequence 1.
7. Fumarate <=> (S)-Malate. Reaction R01082 (PSm6_33570, fumC2, fumC1), as in step 9 of reaction sequence 1.
8. (S)-Malate => Oxaloacetate. Reaction R00361 (mqo2, mqo1), as in step 10 of reaction sequence 1.

[Reaction sequence 4]
1. D-Fructose 6-phosphate + D-Glyceraldehyde 3-phosphate <=> D-Erythrose 4-phosphate + D-Xylulose 5-phosphate (R01067, EC 2.2.1.1). Catalysed by transketolase: tktA (PSm6_24780).
2. D-Erythrose 4-phosphate + D-Fructose 6-phosphate <=> Sedoheptulose 7-phosphate + D-Glyceraldehyde 3-phosphate. Sedoheptulose 7-phosphate + D-Glyceraldehyde 3-phosphate <=> D-Erythrose 4-phosphate + D-Fructose 6-phosphate (R08575, EC 2.2.1.2). Catalysed by transaldolase: tal (PSm6_46860).
3. Sedoheptulose 7-phosphate + D-Glyceraldehyde 3-phosphate <=> D-Ribose 5-phosphate + D-Xylulose 5-phosphate (R01641, EC 2.2.1.1). Catalysed by transketolase: tktA.
4. D-Xylulose 5-phosphate <=> D-Ribulose 5-phosphate. D-Ribulose 5-phosphate <=> D-Xylulose 5-phosphate (R01529, EC 5.1.3.1). Catalysed by ribulose-phosphate 3-epimerase: rpe (PSm6_26710).
5. D-Ribulose 5-phosphate <=> D-Ribose 5-phosphate. D-Ribose 5-phosphate <=> D-Ribulose 5-phosphate (R01056, EC 5.3.1.6). Catalysed by ribose 5-phosphate isomerase A: rpiA (PSm6_23670).

[Reaction sequence 5]
1. beta-D-Glucose 6-phosphate => D-Glucono-1,5-lactone 6-phosphate. beta-D-Glucose 6-phosphate + NADP+ <=> D-Glucono-1,5-lactone 6-phosphate + NADPH + H+ (R02736, EC 1.1.1.363, 1.1.1.49). Catalysed by glucose-6-phosphate 1-dehydrogenase: zwf_1 (PSm6_19490), zwf_2 (PSm6_48040).
2. D-Glucono-1,5-lactone 6-phosphate => 6-Phospho-D-gluconate. D-Glucono-1,5-lactone 6-phosphate + H2O <=> 6-Phospho-D-gluconate (R02035, EC 3.1.1.31). Catalysed by 6-phosphogluconolactonase: pgl (PSm6_48050); 6-phosphogluconolactonase: PSm6_51020.
3. 6-Phospho-D-gluconate => 2-Dehydro-3-deoxy-6-phospho-D-gluconate. 6-Phospho-D-gluconate <=> 2-Dehydro-3-deoxy-6-phospho-D-gluconate + H2O (R02036, EC 4.2.1.12). Catalysed by phosphogluconate dehydratase: PSm6_47900.
4. 2-Dehydro-3-deoxy-6-phospho-D-gluconate <=> D-Glyceraldehyde 3-phosphate + Pyruvate (R05605, EC 4.1.2.14). Catalysed by 2-dehydro-3-deoxyphosphogluconate aldolase / (4S)-4-hydroxy-2-oxoglutarate aldolase: PSm6_37670, eda-1 (PSm6_48060).

[Reaction sequence 6]
1. Glycine + Lipoylprotein <=> [Protein]-S8-aminomethyldihydrolipoyllysine + CO2 (R03425, EC 1.4.4.2). Catalysed by glycine cleavage system P protein (glycine dehydrogenase): gcvP2 (PSm6_22930), gcvP (PSm6_50440).
2. [Protein]-S8-aminomethyldihydrolipoyllysine + Tetrahydrofolate <=> Dihydrolipoylprotein + 5,10-Methylenetetrahydrofolate + Ammonia (R04125, EC 2.1.2.10). Catalysed by glycine cleavage system T protein (aminomethyltransferase): gcvT (PSm6_22910), PSm6_50420.
3. Dihydrolipoylprotein => Lipoylprotein. Dihydrolipoylprotein + NAD+ <=> Lipoylprotein + NADH + H+ (R03815, EC 1.8.1.4). Catalysed by dihydrolipoyl dehydrogenase: lpd3, lpdG.
4. From the substrate of step 2: Glycine + Tetrahydrofolate => Ammonia + 5,10-Methylenetetrahydrofolate. Glycine + Tetrahydrofolate + NAD+ <=> 5,10-Methylenetetrahydrofolate + Ammonia + CO2 + NADH + H+ (R01221, EC 1.4.1.27). Catalysed by glycine cleavage system P protein (glycine dehydrogenase): gcvP2, gcvP; dihydrolipoyl dehydrogenase: lpd3, lpdG; glycine cleavage system T protein (aminomethyltransferase): gcvT, PSm6_50420; glycine cleavage system H protein: gcvH2 (PSm6_22920), gcvH (PSm6_50450).

[Reaction sequence 7]
1. 3-Phospho-D-glycerate => 3-Phosphonooxypyruvate. 3-Phospho-D-glycerate + NAD+ <=> 3-Phosphonooxypyruvate + NADH + H+ (R01513, EC 1.1.1.95). Catalysed by D-3-phosphoglycerate dehydrogenase / 2-oxoglutarate reductase: serA (PSm6_23510).
2. 3-Phosphonooxypyruvate => O-Phospho-L-serine. O-Phospho-L-serine + 2-Oxoglutarate <=> 3-Phosphonooxypyruvate + L-Glutamate (R04173, EC 2.6.1.52). Catalysed by phosphoserine aminotransferase: serC (PSm6_37330).
3. O-Phospho-L-serine => L-Serine. O-Phospho-L-serine + H2O <=> L-Serine + Orthophosphate (R00582, EC 3.1.3.3). Catalysed by phosphoserine phosphatase: PSm6_14770; phosphoserine / homoserine phosphotransferase: thrH (PSm6_40290).

[Reaction sequence 8]
1. L-Serine => O-Acetyl-L-serine. L-Serine + Acetyl-CoA <=> O-Acetyl-L-serine + CoA (R00586, EC 2.3.1.30). Catalysed by serine O-acetyltransferase: PSm6_01890, cysE (PSm6_09370), PSm6_47040.
2. O-Acetyl-L-serine + Hydrogen sulfide => L-Cysteine. O-Acetyl-L-serine + Hydrogen sulfide <=> L-Cysteine + Acetate (R00897, EC 2.5.1.47). Catalysed by cysteine synthase: PSm6_01900, cysM (PSm6_22090), PSm6_35640, cysK (PSm6_40950).

[Reaction sequence 9]
1. Acetyl-CoA <=> Acetyl phosphate. Acetyl-CoA + Orthophosphate <=> CoA + Acetyl phosphate (R00230, EC 2.3.1.8). Catalysed by phosphate acetyltransferase: pta (PSm6_10780).
2. Acetyl phosphate <=> Acetate. ATP + Acetate <=> ADP + Acetyl phosphate (R00315, EC 2.7.2.1). Catalysed by acetate kinase: PSm6_10770.

[Reaction sequence 10 (genes listed for only part of it)]
1. CO2 + D-Ribulose 1,5-bisphosphate => 3-Phospho-D-glycerate. Reaction R00024. No gene is listed for this step.
2. 3-Phospho-D-glycerate <=> 3-Phospho-D-glyceroyl phosphate. Reaction R01512 (pgk), as in step 3 of reaction sequence 2.
3. 3-Phospho-D-glyceroyl phosphate <=> D-Glyceraldehyde 3-phosphate. Reaction R01061 (PSm6_35670, PSm6_38990), as in step 2 of reaction sequence 2.
4. D-Glyceraldehyde 3-phosphate <=> Glycerone phosphate. Reaction R01015 (tpiA), as in step 1 of reaction sequence 2.
5. D-Glyceraldehyde 3-phosphate + Glycerone phosphate <=> D-Fructose 1,6-bisphosphate. D-Fructose 1,6-bisphosphate <=> Glycerone phosphate + D-Glyceraldehyde 3-phosphate (R01068, EC 4.1.2.13). Catalysed by fructose-bisphosphate aldolase, class II: fba (PSm6_24830); fructose-bisphosphate aldolase / 2-amino-3,7-dideoxy-D-threo-hept-6-ulosonate synthase: PSm6_31320.
6. D-Fructose 1,6-bisphosphate => D-Fructose 6-phosphate. D-Fructose 1,6-bisphosphate + H2O <=> D-Fructose 6-phosphate + Orthophosphate (R00762, EC 3.1.3.11). Catalysed by fructose-1,6-bisphosphatase I: fbp (PSm6_16280).
7. D-Fructose 6-phosphate + D-Glyceraldehyde 3-phosphate <=> D-Erythrose 4-phosphate + D-Xylulose 5-phosphate. Reaction R01067 (tktA), as in step 1 of reaction sequence 4.
8. D-Erythrose 4-phosphate + Glycerone phosphate => Sedoheptulose 1,7-bisphosphate. Sedoheptulose 1,7-bisphosphate <=> Glycerone phosphate + D-Erythrose 4-phosphate (R01829, EC 4.1.2.13). Catalysed by fructose-bisphosphate aldolase, class II: fba.
9. From the product of step 7: D-Erythrose 4-phosphate + D-Fructose 6-phosphate <=> Sedoheptulose 7-phosphate + D-Glyceraldehyde 3-phosphate. Reaction R08575 (tal), as in step 2 of reaction sequence 4.
10. From the product of step 8: Sedoheptulose 1,7-bisphosphate => Sedoheptulose 7-phosphate. Reaction R01845. No gene is listed for this step.
11. Sedoheptulose 7-phosphate + D-Glyceraldehyde 3-phosphate <=> D-Ribose 5-phosphate + D-Xylulose 5-phosphate. Reaction R01641 (tktA), as in step 3 of reaction sequence 4.
12. D-Ribose 5-phosphate <=> D-Ribulose 5-phosphate. Reaction R01056 (rpiA), as in step 5 of reaction sequence 4.
13. From the product of step 11: D-Xylulose 5-phosphate <=> D-Ribulose 5-phosphate. Reaction R01529 (rpe), as in step 4 of reaction sequence 4.
14. D-Ribulose 5-phosphate => D-Ribulose 1,5-bisphosphate. Reaction R01523. No gene is listed for this step.

[Reaction sequence 11 (genes listed for only part of it)]
1. beta-D-Glucose 6-phosphate => D-Glucono-1,5-lactone 6-phosphate. Reaction R02736 (zwf_1, zwf_2), as in step 1 of reaction sequence 5. Alternatively: beta-D-Glucose 6-phosphate + NAD+ <=> D-Glucono-1,5-lactone 6-phosphate + NADH + H+ (R10907, EC 1.1.1.363). Catalysed by glucose-6-phosphate 1-dehydrogenase: zwf_1, zwf_2.
2. D-Glucono-1,5-lactone 6-phosphate => 6-Phospho-D-gluconate. Reaction R02035 (pgl, PSm6_51020), as in step 2 of reaction sequence 5.
3. 6-Phospho-D-gluconate => D-Ribulose 5-phosphate. Reaction R01528 or R10221. No gene is listed for this step.
4. D-Ribulose 5-phosphate <=> D-Xylulose 5-phosphate. Reaction R01529 (rpe), as in step 4 of reaction sequence 4.
5. From the product of step 3: D-Ribulose 5-phosphate <=> D-Ribose 5-phosphate. Reaction R01056 (rpiA), as in step 5 of reaction sequence 4.
6. D-Ribose 5-phosphate + D-Xylulose 5-phosphate <=> Sedoheptulose 7-phosphate + D-Glyceraldehyde 3-phosphate. Reaction R01641 (tktA), as in step 3 of reaction sequence 4.
7. Sedoheptulose 7-phosphate + D-Glyceraldehyde 3-phosphate <=> D-Erythrose 4-phosphate + D-Fructose 6-phosphate. Reaction R08575 (tal), as in step 2 of reaction sequence 4.
8. D-Erythrose 4-phosphate + D-Xylulose 5-phosphate <=> D-Fructose 6-phosphate + D-Glyceraldehyde 3-phosphate. Reaction R01067 (tktA), as in step 1 of reaction sequence 4.
9. D-Fructose 6-phosphate <=> alpha-D-Glucose 6-phosphate. alpha-D-Glucose 6-phosphate <=> D-Fructose 6-phosphate (R13199, EC 5.3.1.9). Catalysed by glucose-6-phosphate isomerase: pgi (PSm6_12460).
10. alpha-D-Glucose 6-phosphate <=> beta-D-Glucose 6-phosphate (R02739, EC 5.3.1.9). Catalysed by glucose-6-phosphate isomerase: pgi.

[Reaction sequence 12 (genes listed for only part of it)]
1. Glycine => L-Serine. 5,10-Methylenetetrahydrofolate + Glycine + H2O <=> Tetrahydrofolate + L-Serine (R00945, EC 2.1.2.1). Catalysed by glycine hydroxymethyltransferase: glyA1_1 (PSm6_25370), glyA2 (PSm6_30690), glyA1_2 (PSm6_34860).
2. L-Serine => Hydroxypyruvate. Reaction R00588. No gene is listed for this step.
3. Hydroxypyruvate => D-Glycerate. D-Glycerate + NAD+ <=> Hydroxypyruvate + NADH + H+ (R01388, EC 1.1.1.29). Catalysed by glycerate dehydrogenase: hprA (PSm6_10980).
4. D-Glycerate => 2-Phospho-D-glycerate. D-Glycerate + ATP <=> 2-Phospho-D-glycerate + ADP (R08572, EC 2.7.1.165). Catalysed by glycerate 2-kinase: PSm6_42810.
5. 2-Phospho-D-glycerate <=> Phosphoenolpyruvate. Reaction R00658 (eno), as in step 5 of reaction sequence 2.
6. Phosphoenolpyruvate => Oxaloacetate. Orthophosphate + Oxaloacetate <=> H2O + Phosphoenolpyruvate + CO2 (R00345, EC 4.1.1.31). Catalysed by phosphoenolpyruvate carboxylase: ppc (PSm6_07890).
7. Oxaloacetate <=> (S)-Malate. Reaction R00342. No gene is listed for this step.
8. (S)-Malate => L-Malyl-CoA. Reaction R01256. No gene is listed for this step.
9. L-Malyl-CoA <=> Glyoxylate. Reaction R00473. No gene is listed for this step.
10. Glyoxylate => Glycine. Reaction R00588. No gene is listed for this step.

[Reaction sequence 13 (genes listed for only part of it)]
1. Acetyl-CoA + Oxaloacetate <=> Citrate. Reaction R00351 (gltA, prpC), as in step 1 of reaction sequence 1.
2. Citrate => cis-Aconitate. Reaction R01325 (acnA, PSm6_40730), as in step 2 of reaction sequence 1.
3. cis-Aconitate => Isocitrate. Reaction R01900 (acnA, PSm6_40730), as in step 2 of reaction sequence 1.
4. Isocitrate => Glyoxylate. Isocitrate <=> Succinate + Glyoxylate (R00479, EC 4.1.3.1). Catalysed by isocitrate/methylisocitrate lyase: PSm6_47410.
5. Acetyl-CoA + Glyoxylate <=> (S)-Malate. (S)-Malate + CoA <=> Acetyl-CoA + H2O + Glyoxylate (R00472, EC 2.3.3.9). Catalysed by malate synthase: glcB (PSm6_25700).
6. (S)-Malate <=> Oxaloacetate. Reaction R00342. No gene is listed for this step.

[Further reactions]
Acetyl-CoA => Malonyl-CoA. ATP + Acetyl-CoA + HCO3- <=> ADP + Orthophosphate + Malonyl-CoA (R00742, EC 6.4.1.2). Catalysed by acetyl-CoA carboxylase, biotin carboxylase subunit: accC (PSm6_13700); acetyl-CoA carboxylase carboxyl transferase subunit alpha: accA (PSm6_07310); acetyl-CoA carboxylase carboxyl transferase subunit beta: accD (PSm6_37850); acetyl-CoA carboxylase biotin carboxyl carrier protein: accB (PSm6_13690).
3-Hydroxypropionyl-CoA => Propenoyl-CoA. 3-Hydroxypropionyl-CoA <=> Propenoyl-CoA + H2O (R03045, EC 4.2.1.17). Catalysed by 3-hydroxyacyl-CoA dehydrogenase / enoyl-CoA hydratase / 3-hydroxybutyryl-CoA epimerase: PSm6_59350; 3-hydroxyacyl-CoA dehydrogenase / enoyl-CoA hydratase / 3-hydroxybutyryl-CoA epimerase / enoyl-CoA isomerase: fadB (PSm6_38840).
Crotonoyl-CoA <=> (S)-3-Hydroxybutanoyl-CoA. (S)-3-Hydroxybutanoyl-CoA <=> Crotonoyl-CoA + H2O (R03026, EC 4.2.1.17). Catalysed by 3-hydroxyacyl-CoA dehydrogenase / enoyl-CoA hydratase / 3-hydroxybutyryl-CoA epimerase: PSm6_59350; 3-hydroxyacyl-CoA dehydrogenase / enoyl-CoA hydratase / 3-hydroxybutyryl-CoA epimerase / enoyl-CoA isomerase: fadB.
(S)-3-Hydroxybutanoyl-CoA <=> Acetoacetyl-CoA. (S)-3-Hydroxybutanoyl-CoA + NAD+ <=> Acetoacetyl-CoA + NADH + H+ (R01975, EC 1.1.1.35). Catalysed by 3-hydroxyacyl-CoA dehydrogenase / enoyl-CoA hydratase / 3-hydroxybutyryl-CoA epimerase: PSm6_59350; 3-hydroxyacyl-CoA dehydrogenase / enoyl-CoA hydratase / 3-hydroxybutyryl-CoA epimerase / enoyl-CoA isomerase: fadB.
Acetoacetyl-CoA <=> Acetyl-CoA. 2 Acetyl-CoA <=> CoA + Acetoacetyl-CoA (R00238, EC 2.3.1.9). Catalysed by acetyl-CoA C-acetyltransferase: atoB_1 (PSm6_03880), PSm6_10940, PSm6_12510, PSm6_13320, atoB_2 (PSm6_44950), PSm6_53570, PSm6_59360.
Pyruvate => Phosphoenolpyruvate. ATP + Pyruvate + H2O <=> AMP + Phosphoenolpyruvate + Orthophosphate (R00199, EC 2.7.9.2). Catalysed by pyruvate, water dikinase: ppsA (PSm6_40470).
(R)-3-Hydroxybutanoyl-CoA <=> Crotonoyl-CoA. (R)-3-Hydroxybutanoyl-CoA <=> Crotonoyl-CoA + H2O (R03027, EC 4.2.1.55). Catalysed by 3-hydroxybutyryl-CoA dehydratase: PSm6_35930.
Pyruvate => Oxaloacetate. ATP + Pyruvate + HCO3- <=> ADP + Orthophosphate + Oxaloacetate (R00344, EC 6.4.1.1). Catalysed by pyruvate carboxylase subunit A: PSm6_19390; pyruvate carboxylase subunit B: PSm6_19380.
alpha-D-Glucose => alpha-D-Glucose 6-phosphate. ATP + alpha-D-Glucose <=> ADP + alpha-D-Glucose 6-phosphate (R01786, EC 2.7.1.2). Catalysed by glucokinase: glk (PSm6_47910).
Hydrogen peroxide => Oxygen. 2 Hydrogen peroxide <=> Oxygen + 2 H2O (R00009, EC 1.11.1.6). Catalysed by catalase: PSm6_27380, PSm6_47120, katE (PSm6_48410), katB (PSm6_54500).
Acetate => Acetyl-CoA. ATP + Acetate + CoA <=> AMP + Diphosphate + Acetyl-CoA (R00235, EC 6.2.1.1). Catalysed by acetyl-CoA synthetase: acsA1 (PSm6_03730), acsA2 (PSm6_12490), PSm6_53580.
10-Formyltetrahydrofolate => 5,10-Methenyltetrahydrofolate. 5,10-Methenyltetrahydrofolate + H2O <=> 10-Formyltetrahydrofolate + H+ (R01655, EC 3.5.4.9). Catalysed by methylenetetrahydrofolate dehydrogenase (NADP+) / methenyltetrahydrofolate cyclohydrolase: folD (PSm6_01780).
5,10-Methenyltetrahydrofolate => 5,10-Methylenetetrahydrofolate. 5,10-Methylenetetrahydrofolate + NADP+ <=> 5,10-Methenyltetrahydrofolate + NADPH (R01220, EC 1.5.1.5). Catalysed by methylenetetrahydrofolate dehydrogenase (NADP+) / methenyltetrahydrofolate cyclohydrolase: folD.
5,10-Methylenetetrahydrofolate => 5-Methyltetrahydrofolate. 5-Methyltetrahydrofolate + NAD+ <=> 5,10-Methylenetetrahydrofolate + NADH + H+ (R07168, EC 1.5.1.54). Catalysed by methylenetetrahydrofolate reductase (NADH): metF (PSm6_24620).
Propanoyl-CoA => Propenoyl-CoA. Electron-transferring flavoprotein + Propanoyl-CoA <=> Reduced electron-transferring flavoprotein + Propenoyl-CoA (R04432, EC 1.3.8.1). Catalysed by butyryl-CoA dehydrogenase: PSm6_53560.
3-Oxopropanoate => Acetyl-CoA. 3-Oxopropanoate + CoA + NAD+ <=> Acetyl-CoA + CO2 + NADH + H+ (R00705, EC 1.2.1.18, 1.2.1.27). Catalysed by malonate-semialdehyde dehydrogenase (acetylating) / methylmalonate-semialdehyde dehydrogenase: PSm6_05310, bauC (PSm6_28480).
3-Oxopropanoate => Acetyl-CoA. 3-Oxopropanoate + CoA + NADP+ <=> Acetyl-CoA + CO2 + NADPH + H+ (R00706, EC 1.2.1.18). Catalysed by malonate-semialdehyde dehydrogenase (acetylating) / methylmalonate-semialdehyde dehydrogenase: PSm6_05310, bauC.
2-Dehydro-3-deoxy-D-gluconate => 2-Dehydro-3-deoxy-6-phospho-D-gluconate. ATP + 2-Dehydro-3-deoxy-D-gluconate <=> ADP + 2-Dehydro-3-deoxy-6-phospho-D-gluconate (R01541, EC 2.7.1.45). Catalysed by 2-dehydro-3-deoxygluconokinase: PSm6_43730.
Oxaloacetate => Phosphoenolpyruvate. ATP + Oxaloacetate <=> ADP + Phosphoenolpyruvate + CO2 (R00341, EC 4.1.1.49). Catalysed by phosphoenolpyruvate carboxykinase (ATP): pckA (PSm6_17170).
(S)-Malate <=> Pyruvate + CO2. (S)-Malate + NADP+ <=> Pyruvate + CO2 + NADPH + H+ (R00216, EC 1.1.1.40). Catalysed by malate dehydrogenase (oxaloacetate-decarboxylating)(NADP+): PSm6_15790.
D-Ribose 5-phosphate <=> 5-Phospho-alpha-D-ribose 1-diphosphate. ATP + D-Ribose 5-phosphate <=> AMP + 5-Phospho-alpha-D-ribose 1-diphosphate (R01049, EC 2.7.6.1). Catalysed by ribose-phosphate pyrophosphokinase: prs (PSm6_11470).
Pyruvate => Acetyl-CoA. Pyruvate + CoA + NAD+ <=> Acetyl-CoA + CO2 + NADH + H+ (R00209, EC 1.2.1.104). Catalysed by pyruvate dehydrogenase E1 component: PSm6_15240; dihydrolipoyl dehydrogenase: lpd3, lpdG; pyruvate dehydrogenase E2 component (dihydrolipoyllysine-residue acetyltransferase): aceF (PSm6_15250).
Butanoyl-CoA => Crotonoyl-CoA. Butanoyl-CoA + FAD <=> FADH2 + Crotonoyl-CoA (R01175, EC 1.3.8.1). Catalysed by butyryl-CoA dehydrogenase: PSm6_53560.
(S)-3-Hydroxybutanoyl-CoA <=> Acetoacetyl-CoA. (S)-3-Hydroxybutanoyl-CoA + NADP+ <=> Acetoacetyl-CoA + NADPH + H+ (R01976, EC 1.1.1.157). Catalysed by 3-hydroxybutyryl-CoA dehydrogenase: PSm6_34810, PSm6_49420, PSm6_50350.
D-Glyceraldehyde 3-phosphate => 3-Phospho-D-glycerate. D-Glyceraldehyde 3-phosphate + NADP+ + H2O <=> 3-Phospho-D-glycerate + NADPH + H+ (R01058, EC 1.2.1.9). Catalysed by glyceraldehyde-3-phosphate dehydrogenase (NADP+): PSm6_48070.
2-Oxoglutarate => Succinyl-CoA. 2-Oxoglutarate + CoA + NAD+ <=> Succinyl-CoA + CO2 + NADH + H+ (R08549, EC 1.2.1.105). Catalysed by 2-oxoglutarate dehydrogenase E1 component: sucA; dihydrolipoyl dehydrogenase: lpd3, lpdG; 2-oxoglutarate dehydrogenase E2 component (dihydrolipoamide succinyltransferase): sucB.
alpha-D-Glucose 6-phosphate <=> beta-D-Fructose 6-phosphate (R02740, EC 5.3.1.9). Catalysed by glucose-6-phosphate isomerase: pgi.
L-Serine => Ammonia + Pyruvate. L-Serine <=> Pyruvate + Ammonia (R00220, EC 4.3.1.17, 4.3.1.19). Catalysed by L-serine dehydratase: sdaB (PSm6_25090), sdaA (PSm6_50430); threonine dehydratase: ilvA1 (PSm6_23680), ilvA2 (PSm6_30280); L-serine/L-threonine ammonia-lyase: PSm6_53640.
Ammonia => Carbamoyl phosphate. ATP + Ammonia + HCO3- <=> ADP + Carbamoyl phosphate + H2O (R00150, EC 2.7.2.2). Catalysed by carbamate kinase: arcC (PSm6_16960).
Formaldehyde => Formate. S-Formylglutathione + H2O <=> Formate + Glutathione (R00527, EC 3.1.2.12). Catalysed by S-formylglutathione hydrolase: PSm6_07220.
Formaldehyde => Formate. Formaldehyde + NAD+ + H2O <=> Formate + NADH + H+ (R00604, EC 1.2.1.46). Catalysed by glutathione-independent formaldehyde dehydrogenase: PSm6_25440.
Formaldehyde => Formate. S-(Hydroxymethyl)glutathione + NAD+ <=> S-Formylglutathione + NADH + H+ (R06983, EC 1.1.1.284). Catalysed by S-(hydroxymethyl)glutathione dehydrogenase / alcohol dehydrogenase: adhC (PSm6_07230).
Formamide => Formate + Ammonia. Formamide + H2O <=> Formate + Ammonia (R00524, EC 3.5.1.49). Catalysed by formamidase: fmdA (PSm6_27990).

The pathway described above: Carbon metabolism - Pseudomonas solani Sm006
KEGG pathway psoa01200
Class: Pathway map

[Modules complete in this genome]
Serine biosynthesis, glycerate-3P => serine (M00020)
Cysteine biosynthesis, serine => cysteine (M00021)
Citrate cycle, first carbon oxidation, oxaloacetate => 2-oxoglutarate (M00010)
Citrate cycle, second carbon oxidation, 2-oxoglutarate => oxaloacetate (M00011)
Glycolysis, core module involving three-carbon compounds (M00002)
PRPP biosynthesis, ribose-5P => PRPP (M00005)
Pentose phosphate pathway, non-oxidative phase, fructose-6P => ribose-5P (M00007)
Entner-Doudoroff pathway, glucose-6P => glyceraldehyde-3P + pyruvate (M00008)
Citrate cycle (TCA cycle, Krebs cycle) (M00009)
Glycine cleavage system (M00621)
Phosphate acetyltransferase-acetate kinase pathway, acetyl-CoA => acetate (M00579)
Pyruvate oxidation, pyruvate => acetyl-CoA (M00307)
Methylcitrate cycle (M00982)
